One subsystem of Eggerthella_lenta_DSM11767 (turnbaughlab/2022_Elenta_metabolicReconstructions), a genome-scale metabolic model of Eggerthella lenta: 14 reactions and 36 genes.

1. O3-Acetyl-L-serine acetate-lyase (adding 3,4-dihydroxypyridin-1-yl)
   3,4-Dihydroxypyridine + O-Acetyl-L-serine ⇌ 3-(3,4-Dihydroxypyridin-1-yl)-L-alanine + acetate + 2 H+  (cytosol)
   Genes: Eggerthella_lenta_DSM11767.CDS.2696 or Eggerthella_lenta_DSM11767.CDS.2696_CDS or Eggerthella_lenta_DSM11767.CDS.741 or Eggerthella_lenta_DSM11767.CDS.741_CDS

2. aspartate kinase, irreversible
   L-aspartate + ATP → 4-Phospho-L-aspartate + ADP  (cytosol)
   Genes: (Eggerthella_lenta_DSM11767.CDS.2755_CDS or Eggerthella_lenta_DSM11767.CDS.2755) or (Eggerthella_lenta_DSM11767.CDS.840_CDS or Eggerthella_lenta_DSM11767.CDS.840)

3. aspartate-semialdehyde dehydrogenase, EC 1.2.1.11
   L-Aspartate 4-semialdehyde + NADP+ + phosphate ⇌ 4-Phospho-L-aspartate + H+ + NADPH  (cytosol)
   Genes: (Eggerthella_lenta_DSM11767.CDS.2753_CDS or Eggerthella_lenta_DSM11767.CDS.2753) or (Eggerthella_lenta_DSM11767.CDS.2753_CDS or Eggerthella_lenta_DSM11767.CDS.2753)

4. choline dehydrogenase, EC 1.1.1, 1.1.1.1
   Choline + NAD+ → betaine aldehyde + H+ + NADH  (cytosol)
   Genes: Eggerthella_lenta_DSM11767.CDS.694_CDS or Eggerthella_lenta_DSM11767.CDS.694

5. glycine cleavage complex, EC 2.1.2.10
   S-Aminomethyldihydrolipoylprotein + 5,6,7,8-Tetrahydrofolate → Dihydrolipolprotein + 5,10-Methylenetetrahydrofolate + Ammonium  (cytosol)
   Genes: Eggerthella_lenta_DSM11767.CDS.2573 or Eggerthella_lenta_DSM11767.CDS.2573_CDS

6. Glycine Hydroxymethyltransferase, Reversible, EC 2.1.2.1
   L-serine + 5,6,7,8-Tetrahydrofolate ⇌ Glycine + H2O + 5,10-Methylenetetrahydrofolate  (cytosol)
   Genes: Eggerthella_lenta_DSM11767.CDS.673 or Eggerthella_lenta_DSM11767.CDS.673_CDS

7. Threonine Aldolase
   L-threonine ⇌ acetaldehyde + Glycine  (cytosol)
   Genes: Eggerthella_lenta_DSM11767.CDS.1694_CDS or Eggerthella_lenta_DSM11767.CDS.1694

8. homoserine dehydrogenase (NADH)
   L-homoserine + NAD+ ⇌ L-Aspartate 4-semialdehyde + H+ + NADH  (cytosol)
   Genes: (Eggerthella_lenta_DSM11767.CDS.1943 or Eggerthella_lenta_DSM11767.CDS.1943_CDS) or (Eggerthella_lenta_DSM11767.CDS.1943_CDS or Eggerthella_lenta_DSM11767.CDS.1943)

9. homoserine dehydrogenase (NADPH), EC 1.1.1.3
   L-homoserine + NADP+ ⇌ L-Aspartate 4-semialdehyde + H+ + NADPH  (cytosol)
   Genes: (Eggerthella_lenta_DSM11767.CDS.1943_CDS or Eggerthella_lenta_DSM11767.CDS.1943) or (Eggerthella_lenta_DSM11767.CDS.1943_CDS or Eggerthella_lenta_DSM11767.CDS.1943)

10. homoserine kinase, EC 2.7.1.39
   ATP + L-homoserine → ADP + H+ + O-phosphonato-L-homoserine(2-)  (cytosol)
   Genes: Eggerthella_lenta_DSM11767.CDS.142_CDS or Eggerthella_lenta_DSM11767.CDS.142

11. Threonine Synthase, EC 4.2.3.1
   H2O + O-phosphonato-L-homoserine(2-) → phosphate + L-threonine  (cytosol)
   Genes: Eggerthella_lenta_DSM11767.CDS.2175_CDS or Eggerthella_lenta_DSM11767.CDS.2175

12. 3-Phospho-D-glycerateNAD+ 2-oxidoreductase
   3-Phospho-D-glycerate + NAD+ ⇌ 3-phosphonatooxypyruvate(3-) + H+ + NADH  (cytosol)
   Genes: Eggerthella_lenta_DSM11767.CDS.603_CDS or Eggerthella_lenta_DSM11767.CDS.2759_CDS or Eggerthella_lenta_DSM11767.CDS.2548_CDS or Eggerthella_lenta_DSM11767.CDS.2548 or Eggerthella_lenta_DSM11767.CDS.603 or Eggerthella_lenta_DSM11767.CDS.2759 or Eggerthella_lenta_DSM11767.CDS.2394_CDS or Eggerthella_lenta_DSM11767.CDS.2394

13. Phosphoserine Transaminase, EC 2.6.1.52
   3-phosphonatooxypyruvate(3-) + L-glutamate → 2-Oxoglutarate + O-Phospho-L-serine  (cytosol)
   Genes: Eggerthella_lenta_DSM11767.CDS.10_CDS or Eggerthella_lenta_DSM11767.CDS.10

14. Phosphoserine Phosphatase (L-Serine), EC 3.1.3.3
   H2O + O-Phospho-L-serine → phosphate + L-serine  (cytosol)
   Genes: Eggerthella_lenta_DSM11767.CDS.142 or Eggerthella_lenta_DSM11767.CDS.999_CDS or Eggerthella_lenta_DSM11767.CDS.142_CDS or Eggerthella_lenta_DSM11767.CDS.999

Subsystem: Glycine, serine, alanine, and threonine metabolism